One subsystem of SRR9274978.asm1 (Gibbons-Lab/2021_microbiome_course_data), a genome-scale metabolic model of an organism or community that the file does not name: 6 reactions and 2 genes.
The model file names no subsystems; reactions are grouped by the subsystem or pathway that their identifiers have in BiGG, VMH, KEGG or MetaCyc, so a group may be only a fragment of its pathway.

- 4-Amino-5-hydroxymethyl-2-methylpyrimidine + CTP → 4-Amino-2-methyl-5-phosphomethylpyrimidine + CDP + H+ in the cytosol. Hydroxymethylpyrimidine kinase (CTP), encoded by k141_100_290. MetaNetX MNXR143165.
- 4-Amino-5-hydroxymethyl-2-methylpyrimidine + UTP → 4-Amino-2-methyl-5-phosphomethylpyrimidine + H+ + UDP in the cytosol. Hydroxymethylpyrimidine kinase (UTP), encoded by k141_100_290. MetaNetX MNXR143166.
- 4-Amino-5-hydroxymethyl-2-methylpyrimidine + GTP → 4-Amino-2-methyl-5-phosphomethylpyrimidine + GDP + H+ in the cytosol. Hydroxymethylpyrimidine kinase (GTP), encoded by k141_100_290. MetaNetX MNXR143167.
- D-4'-Phosphopantothenate + CTP + L-Cysteine → N-((R)-4-Phosphopantothenoyl)-L-cysteine + CDP + H+ + Phosphate in the cytosol. Phosphopantothenate-cysteine ligase (EC 6.3.2.5), encoded by k141_108_130. MetaNetX MNXR103118.
- 5-amino-1-(5-phospho-D-ribosyl)imidazole → 5-hydroxybenzimidazole + Formate + Ammonium + Phosphate in the cytosol. 5-hydroxybenzimidazole synthase, no gene assigned. MetaNetX MNXR95077.
- 5-hydroxybenzimidazole + 2 S-Adenosyl-L-methionine + NADPH → 2 S-Adenosyl-L-homocysteine + 5,6-Dimethylbenzimidazole + H2O + H+ + NADP+ in the cytosol. 5-hydroxybenzimidazole methyltransferase, no gene assigned. MetaNetX MNXR95075.

Subsystem: Vitamins and Cofactor Biosynthesis